One subsystem of Enterobacter-Hormaechei (paromita98/RECONSTRUCTION-OF-GENOME-SCALE-METABOLIC-MODEL), a genome-scale metabolic model of Enterobacter hormaechei: 6 reactions and 1 gene.

- ATP + NAD -> H+ + ADP + NADP in the cytosol. ATP:NAD+ 2'-phosphotransferase (EC 2.7.1.23), encoded by NZ_CP035385_1_3562109_3562984.
- NAD + GTP -> H+ + NADP + GDP in the cytosol. NAD kinase (GTP) (EC 2.7.1.23), encoded by NZ_CP035385_1_3562109_3562984.
- NAD + dATP -> H+ + NADP + dADP in the cytosol. NAD kinase (dATP) (EC 2.7.1.23), encoded by NZ_CP035385_1_3562109_3562984.
- NAD + dGTP -> H+ + NADP + dGDP in the cytosol. NAD kinase (dGTP) (EC 2.7.1.23), encoded by NZ_CP035385_1_3562109_3562984.
- NAD + dCTP -> H+ + NADP + dCDP in the cytosol. NAD kinase (dCTP) (EC 2.7.1.23), encoded by NZ_CP035385_1_3562109_3562984.
- NAD + TTP -> H+ + NADP + dTDP in the cytosol. NAD kinase (dTTP) (EC 2.7.1.23), encoded by NZ_CP035385_1_3562109_3562984.

Subsystem: PWY-8148